Streptomycin biosynthesis in an organism or community that the file does not name
Subsystem of bin3.mdl (vicru93/Community-scale-metabolic-modelling-in-AD), a genome-scale metabolic model of an organism or community that the file does not name. It holds 6 reactions and 32 genes.
The model file names no subsystems; reactions are grouped by the subsystem or pathway that their identifiers have in BiGG, VMH, KEGG or MetaCyc, so a group may be only a fragment of its pathway.

reaction | equation | compartment | EC | gene rule | PMID
dTTP:alpha-D-glucose-1-phosphate thymidylyltransferase | Glucose-1-phosphate + TTP -> PPi + dTDPglucose | cytosol | 2.7.7.24 | bin3_IDBA_re-assembly_contigs.fa_assembly.RAST.CDS.314 and bin3_IDBA_re-assembly_contigs.fa_assembly.RAST.CDS.314_mRNA and bin3_IDBA_re-assembly_contigs.fa_assembly.RAST.CDS.1180_mRNA and bin3_IDBA_re-assembly_contigs.fa_assembly.RAST.CDS.1180 | -
dTDPglucose 4,6-hydro-lyase | dTDPglucose -> H2O + dTDP-4-oxo-6-deoxy-D-glucose | cytosol | 4.2.1.46 | bin3_IDBA_re-assembly_contigs.fa_assembly.RAST.CDS.312_mRNA and bin3_IDBA_re-assembly_contigs.fa_assembly.RAST.CDS.312 and bin3_IDBA_re-assembly_contigs.fa_assembly.RAST.CDS.1182 and bin3_IDBA_re-assembly_contigs.fa_assembly.RAST.CDS.1182_mRNA | -
dTDP-4-dehydro-6-deoxy-D-glucose 3,5-epimerase | dTDP-4-oxo-6-deoxy-D-glucose <-> dTDP-4-oxo-L-rhamnose | cytosol | 5.1.3.13 | bin3_IDBA_re-assembly_contigs.fa_assembly.RAST.CDS.313_mRNA and bin3_IDBA_re-assembly_contigs.fa_assembly.RAST.CDS.313 | -
dTDP-6-deoxy-L-mannose:NADP+ 4-oxidoreductase | NADP + dTDP-rhamnose <-> NADPH + H+ + dTDP-4-oxo-L-rhamnose | cytosol | 1.1.1.133 | bin3_IDBA_re-assembly_contigs.fa_assembly.RAST.CDS.1181_mRNA and bin3_IDBA_re-assembly_contigs.fa_assembly.RAST.CDS.1262_mRNA and bin3_IDBA_re-assembly_contigs.fa_assembly.RAST.CDS.1181 and bin3_IDBA_re-assembly_contigs.fa_assembly.RAST.CDS.1262 | -
1D-myo-Inositol 3-phosphate phosphohydrolase | H2O + Inositol 3-phosphate -> Phosphate + L-Inositol | cytosol | 3.1.3.25 | bin3_IDBA_re-assembly_contigs.fa_assembly.RAST.CDS.1454_mRNA and bin3_IDBA_re-assembly_contigs.fa_assembly.RAST.CDS.1454 | -
myo-Inositol:NAD+ 2-oxidoreductase | NAD + L-Inositol <-> NADH + H+ + 2-Inosose | cytosol | 1.1.1.18 | (bin3_IDBA_re-assembly_contigs.fa_assembly.RAST.CDS.875 and bin3_IDBA_re-assembly_contigs.fa_assembly.RAST.CDS.602 and bin3_IDBA_re-assembly_contigs.fa_assembly.RAST.CDS.602_mRNA and bin3_IDBA_re-assembly_contigs.fa_assembly.RAST.CDS.686 and bin3_IDBA_re-assembly_contigs.fa_assembly.RAST.CDS.1687_mRNA and bin3_IDBA_re-assembly_contigs.fa_assembly.RAST.CDS.144_mRNA and bin3_IDBA_re-assembly_contigs.fa_assembly.RAST.CDS.308_mRNA and bin3_IDBA_re-assembly_contigs.fa_assembly.RAST.CDS.144 and bin3_IDBA_re-assembly_contigs.fa_assembly.RAST.CDS.308 and bin3_IDBA_re-assembly_contigs.fa_assembly.RAST.CDS.686_mRNA and bin3_IDBA_re-assembly_contigs.fa_assembly.RAST.CDS.875_mRNA and bin3_IDBA_re-assembly_contigs.fa_assembly.RAST.CDS.1687) or (bin3_IDBA_re-assembly_contigs.fa_assembly.RAST.CDS.381_mRNA and bin3_IDBA_re-assembly_contigs.fa_assembly.RAST.CDS.1637_mRNA and bin3_IDBA_re-assembly_contigs.fa_assembly.RAST.CDS.381 and bin3_IDBA_re-assembly_contigs.fa_assembly.RAST.CDS.1637) | -